One subsystem of AGORA 1.03 Mesorhizobium loti MAFF303099, a genome-scale metabolic model of Mesorhizobium loti MAFF303099: 17 reactions and 18 genes.

- cytosine + Water + proton → Ammonium + uracil in the cytosol. Cytosine Deaminase (EC 3.5.4.1), encoded by g.571.peg.957 or g.571.peg.943 or g.571.peg.3672.
- dCTP + 2 Water → dUMP + Ammonium + Diphosphate in the cytosol. dCTP aminohydrolase (dUMP-forming), encoded by g.571.peg.1063.
- dUMP + Water → Deoxyuridine + hydrogenphosphate in the cytosol. 5-Nucleotidase (dUMP) (EC 3.1.3.5, 3.1.3.89), encoded by g.571.peg.1155 or g.571.peg.7388.
- 5,6-dihydrouracil + Water → N-carbamoyl-beta-alaninate + proton in the cytosol. Dihydropyrimidinase (5, 6-Dihydrouracil) (EC 3.5.2.2), encoded by g.571.peg.244 or g.571.peg.134.
- N-carbamoyl-beta-alaninate + Water + 2 proton → beta-alanine + carbon dioxide + Ammonium in the cytosol. B-Ureidopropionase (EC 3.5.1.6), encoded by g.571.peg.5697 or g.571.peg.4.
- 5,6-dihydrothymine + Water → 3-Ureidoisobutyrate + proton in the cytosol. Dihydropyrimidinase (Dihydrothymine) (EC 3.5.2.2), encoded by g.571.peg.244 or g.571.peg.134.
- 3-Ureidoisobutyrate + Water + 2 proton → D-3-Amino-isobutanoate + carbon dioxide + Ammonium in the cytosol. Beta-Ureidopropionase (D-3-Amino-Isobutanoate Forming), encoded by g.571.peg.5697 or g.571.peg.4.
- dUTP + Water → dUMP + proton + Diphosphate in the cytosol. DUTP Diphosphatase (EC 3.6.1.-, 3.6.1.23, 3.6.1.9), encoded by g.571.peg.3382 or (g.571.peg.2346 or g.571.peg.7073).
- 5-Methylcytosine + Water + proton → Ammonium + Thymine in the cytosol. 5-Methylcytosine aminohydrolase, encoded by g.571.peg.3672 or g.571.peg.943 or g.571.peg.957.
- hydrogenphosphate + Thymidine ⇌ 2-Deoxy-D-ribose 1-phosphate + Thymine in the cytosol. Thymidine Phosphorylase (EC 2.4.2.2, 2.4.2.4), encoded by g.571.peg.1959.
- dCMP + Water → Deoxycytidine + hydrogenphosphate in the cytosol. 5-Nucleotidase (dCMP) (EC 3.1.3.5, 3.1.3.89), encoded by g.571.peg.1155.
- Deoxycytidine + Water + proton → Deoxyuridine + Ammonium in the cytosol. Deoxycytidine Deaminase (EC 3.5.4.5), encoded by g.571.peg.1063 or (g.571.peg.4426 or g.571.peg.4067).
- CMP + Water → Cytidine + hydrogenphosphate in the cytosol. 5-Nucleotidase (CMP) (EC 3.1.3.5, 3.1.3.91), encoded by g.571.peg.1155.
- Cytidine + Water + proton → Ammonium + Uridine in the cytosol. Cytidine Deaminase (EC 3.5.4.5), encoded by g.571.peg.1063 or (g.571.peg.4426 or g.571.peg.4067).
- dTMP + Water → hydrogenphosphate + Thymidine in the cytosol. 5-Nucleotidase (dTMP) (EC 3.1.3.35, 3.1.3.5, 3.1.3.89), encoded by g.571.peg.1155.
- Water + P1,P4-Bis(5-uridyl) tetraphosphate; UppppU ⇌ 2 proton + UMP + UTP in the cytosol. P1,P4-Bis(5-nucleosyl)-tetraphosphate nucleotidohydrolase, encoded by g.571.peg.481 or g.571.peg.4599.
- Water + UMP → hydrogenphosphate + Uridine in the cytosol. 5-Nucleotidase (UMP) (EC 3.1.3.5), encoded by g.571.peg.1155.

Genes: g.571.peg.5697, g.571.peg.4, g.571.peg.957, g.571.peg.943, g.571.peg.3672, g.571.peg.1063, g.571.peg.4426, g.571.peg.4067, g.571.peg.244, g.571.peg.134, g.571.peg.3382, g.571.peg.2346, g.571.peg.7073, g.571.peg.1155, g.571.peg.7388, g.571.peg.1959, g.571.peg.481, g.571.peg.4599

Subsystem: Pyrimidine catabolism